Retinol metabolism in Lactobacillus taiwanensis
Subsystem of Lactobacillus taiwanensis strain 609h (Tjmoutinho/Lactobacillus), a genome-scale metabolic model of Lactobacillus taiwanensis. It holds 4 reactions and 4 genes.
The model file names no subsystems; reactions are grouped by the subsystem or pathway that their identifiers have in BiGG, VMH, KEGG or MetaCyc, so a group may be only a fragment of its pathway.

1. Palmitoyl-CoA:retinol O-acyltransferase (rxn01701_c), EC 2.3.1.76
   Palmitoyl-CoA + Retinol <=> CoA + Retinol palmitate  (cytosol)
   Genes: 508451_._6_._peg_._1358

2. Acyl-CoA:retinol O-acyltransferase (rxn06160_c), EC 2.3.1.76
   Retinol + Acyl-CoA <=> CoA + H+ + Retinyl ester  (cytosol)
   Genes: 508451_._6_._peg_._1358

3. Retinol:NAD+ oxidoreductase (rxn01530_c), EC 1.1.1.1, 1.1.1.105
   NAD + Retinol <=> NADH + H+ + Retinal  (cytosol)
   Genes: 508451_._6_._peg_._365 or 508451_._6_._peg_._674 or 508451_._6_._peg_._700

4. Palmitoyl-CoA:retinol O-acyltransferase (rxn11892_c), EC 2.3.1.76
   Palmitoyl-CoA + 11-cis-Retinol <=> CoA + 11-cis-Retinyl palmitate  (cytosol)
   Genes: 508451_._6_._peg_._1358